pentose phosphate pathway (oxidative branch) I in an organism or community that the file does not name
Subsystem of bsubtilis (hollowjellyfish0405/GEM-Analysis-gapseq-AlphaGEM-Zebrafish), a genome-scale metabolic model of an organism or community that the file does not name. It holds 6 reactions and 4 genes.

1. D-glucose-6-phosphate:NADP+ 1-oxidoreductase, EC 1.1.1.49
   NADP + D-glucose-6-phosphate <-> H+ + NADPH + 6-phospho-D-glucono-1-5-lactone  (cytosol)
   Genes: sp_P54547_P54547

2. 6-Phospho-D-glucono-1,5-lactone lactonohydrolase, EC 3.1.1.31
   H2O + 6-phospho-D-glucono-1-5-lactone -> H+ + 6-Phospho-D-gluconate  (cytosol)
   Genes: sp_O34499_O34499

3. 6-Phospho-D-gluconate:NADP+ 2-oxidoreductase (decarboxylating), EC 1.1.1.44
   NADP + 6-Phospho-D-gluconate -> CO2 + NADPH + D-Ribulose5-phosphate  (cytosol)
   Genes: sp_P12013_P12013 or sp_P80859_P80859

4. rxn11040, EC 1.1.1.44
   NAD + 6-Phospho-D-gluconate -> CO2 + NADH + D-Ribulose5-phosphate  (cytosol)
   Genes: sp_P12013_P12013 or sp_P80859_P80859

5. beta-D-Glucose-6-phosphate:NADP+ 1-oxoreductase, EC 1.1.1.49
   NADP + beta-D-Glucose 6-phosphate <-> H+ + NADPH + 6-phospho-D-glucono-1-5-lactone  (cytosol)
   Genes: sp_P54547_P54547

6. D-glucose-6-phosphate:NADP+ 1-oxidoreductase, EC 1.1.1.49
   NADP + 6-O-phosphonato-alpha-D-glucopyranose <-> H+ + NADPH + 6-phospho-D-glucono-1-5-lactone  (cytosol)
   Genes: sp_P54547_P54547

Genes: sp_P54547_P54547, sp_P12013_P12013, sp_P80859_P80859, sp_O34499_O34499